tyellowstonii (SophiaSantos/DesignOptimizationMicrobialCommunities): Cysteine and methionine metabolism
Organism: an organism or community that the file does not name
16 reactions.
The model file names no subsystems; reactions are grouped by the subsystem or pathway that their identifiers have in BiGG, VMH, KEGG or MetaCyc, so a group may be only a fragment of its pathway.

1. L-Serine + Acetyl-CoA <=> O-Acetyl-L-serine + CoA (R00586__cytop)
   L-Serine + Acetyl-CoA ⇌ O-Acetyl-L-serine + CoA  (cytoplasmic)

2. O-Acetyl-L-serine + Hydrogen sulfide => L-Cysteine + Acetate (R00897__cytop)
   O-Acetyl-L-serine + Hydrogen sulfide → L-Cysteine + Acetate  (cytoplasmic)

3. O-Phospho-L-serine + Hydrogen sulfide => L-Cysteine + Orthophosphate (R07274__cytop)
   O-Phospho-L-serine + Hydrogen sulfide → L-Cysteine + Orthophosphate  (cytoplasmic)

4. S-Adenosyl-L-methionine + L-Homocysteine => S-Adenosyl-L-homocysteine + L-Methionine (R00650__cytop)
   L-Homocysteine + S-Adenosyl-L-methionine → L-Methionine + S-Adenosyl-L-homocysteine  (cytoplasmic)

5. S-Adenosyl-L-homocysteine + H2O <=> Adenosine + L-Homocysteine (R00192__cytop)
   H2O + S-Adenosyl-L-homocysteine ⇌ Adenosine + L-Homocysteine  (cytoplasmic)

6. 5-Methyltetrahydrofolate + L-Homocysteine <=> Tetrahydrofolate + L-Methionine (R00946__cytop)
   L-Homocysteine + 5-Methyltetrahydrofolate ⇌ L-Methionine + Tetrahydrofolate  (cytoplasmic)

7. ATP + H2O + L-Methionine => Orthophosphate + Diphosphate + S-Adenosyl-L-methionine (R00177__cytop)
   L-Methionine + ATP + H2O → Diphosphate + S-Adenosyl-L-methionine + Orthophosphate  (cytoplasmic)

8. S-Adenosyl-L-methionine + H+ => S-Adenosylmethioninamine + CO2 (R00178__cytop)
   S-Adenosyl-L-methionine + H+ → CO2 + S-Adenosylmethioninamine  (cytoplasmic)

9. S-Adenosylmethioninamine + Putrescine <=> 5'-Methylthioadenosine + Spermidine (R01920__cytop)
   Putrescine + S-Adenosylmethioninamine ⇌ Spermidine + 5'-Methylthioadenosine  (cytoplasmic)

10. Orthophosphate + 5'-Methylthioadenosine => Adenine + S-Methyl-5-thio-D-ribose 1-phosphate (R01402__cytop)
   Orthophosphate + 5'-Methylthioadenosine → S-Methyl-5-thio-D-ribose 1-phosphate + Adenine  (cytoplasmic)

11. S-Methyl-5-thio-D-ribose 1-phosphate <=> S-Methyl-5-thio-D-ribulose 1-phosphate (R04420__cytop)
   S-Methyl-5-thio-D-ribose 1-phosphate ⇌ S-Methyl-5-thio-D-ribulose 1-phosphate  (cytoplasmic)

12. S-Methyl-5-thio-D-ribulose 1-phosphate => 2,3-Diketo-5-methylthiopentyl-1-phosphate + H2O (R07392__cytop)
   S-Methyl-5-thio-D-ribulose 1-phosphate → 2,3-Diketo-5-methylthiopentyl-1-phosphate + H2O  (cytoplasmic)

13. 2,3-Diketo-5-methylthiopentyl-1-phosphate <=> 2-Hydroxy-3-keto-5-methylthiopentenyl-1-phosphate (R07393__cytop)
   2,3-Diketo-5-methylthiopentyl-1-phosphate ⇌ 2-Hydroxy-3-keto-5-methylthiopentenyl-1-phosphate  (cytoplasmic)

14. 2-Hydroxy-3-keto-5-methylthiopentenyl-1-phosphate + H2O => 1,2-Dihydroxy-5-(methylthio)pent-1-en-3-one + Orthophosphate (R07394__cytop)
   2-Hydroxy-3-keto-5-methylthiopentenyl-1-phosphate + H2O → 1,2-Dihydroxy-5-(methylthio)pent-1-en-3-one + Orthophosphate  (cytoplasmic)

15. H2O + 1,2-Dihydroxy-5-(methylthio)pent-1-en-3-one => Formate + 4-Methylthio-2-oxobutanoic acid (R07364__cytop)
   1,2-Dihydroxy-5-(methylthio)pent-1-en-3-one + H2O → 4-Methylthio-2-oxobutanoic acid + Formate  (cytoplasmic)

16. 4-Methylthio-2-oxobutanoic acid + L-Glutamate <=> L-Methionine + 2-Oxoglutarate (R07396__cytop)
   4-Methylthio-2-oxobutanoic acid + L-Glutamate ⇌ L-Methionine + 2-Oxoglutarate  (cytoplasmic)